One subsystem of 16bestgem Thalassiosira pseudonana, a genome-scale metabolic model of Thalassiosira pseudonana: 3 reactions and 3 genes.

- all-trans-hexaprenyl diphosphate + 4-aminobenzoate -> 3-all trans-hexaprenyl-4-aminobenzoate + diphosphate in the cytosol. p-aminobenzoate:hexaprenyldiphosphate heaxaprenyltransferase, encoded by THAPSDRAFT_36738.
- S-adenosyl-L-methionine + 3-demethylubiquinol-6 -> H+ + ubiquinol-6 + S-adenosyl-L-homocysteine in the cytosol. 3-demethylubiquinol-6 3-O-methyltransferase, encoded by THAPS_35408.
- 2-all trans-hexaprenyl-6-methoxyhydroquinone + S-adenosyl-L-methionine -> H+ + 2-all-trans-hexaprenyl-6-methoxy-3-methyl-1,4-benzoquinol + S-adenosyl-L-homocysteine in the cytosol. RXN3O-54, encoded by THAPSDRAFT_5101.

Genes: THAPSDRAFT_36738, THAPS_35408, THAPSDRAFT_5101

Subsystem: ubiquinol-6 biosynthesis from 4-aminobenzoate (yeast)